Pathway: Nucleotide metabolism - Cryobacterium sp. LW097
KEGG pathway cry01232
Organism: Cryobacterium sp. LW097 (Prokaryotes > Bacteria > Actinomycetota > Cryobacterium)
Genes are placed on KEGG's reference pathway by orthology. The organism may not use every step.
Class: Pathway map

Deoxyribonucleotide biosynthesis, ADP/GDP/CDP/UDP => dATP/dGTP/dCTP/dUTP (module M00053, complete in this genome):
1. ADP => dADP. dADP + Thioredoxin disulfide + H2O <=> Thioredoxin + ADP (R02017, EC 1.17.4.1). Catalysed by ribonucleoside-diphosphate reductase alpha chain: B7495_01765; ribonucleoside-diphosphate reductase beta chain: nrdF (B7495_01770).
2. dADP <=> dATP. ATP + dADP <=> ADP + dATP (R01137, EC 2.7.4.6). Catalysed by nucleoside-diphosphate kinase: B7495_09635.
3. New starting compound: GDP => dGDP. dGDP + Thioredoxin disulfide + H2O <=> GDP + Thioredoxin (R02019, EC 1.17.4.1). Catalysed by ribonucleoside-diphosphate reductase alpha chain: B7495_01765; ribonucleoside-diphosphate reductase beta chain: nrdF.
4. dGDP <=> dGTP. ATP + dGDP <=> ADP + dGTP (R01857, EC 2.7.4.6). Catalysed by nucleoside-diphosphate kinase: B7495_09635.
5. New starting compound: CDP => dCDP. dCDP + Thioredoxin disulfide + H2O <=> Thioredoxin + CDP (R02024, EC 1.17.4.1). Catalysed by ribonucleoside-diphosphate reductase alpha chain: B7495_01765; ribonucleoside-diphosphate reductase beta chain: nrdF.
6. dCDP <=> dCTP. ATP + dCDP <=> ADP + dCTP (R02326, EC 2.7.4.6). Catalysed by nucleoside-diphosphate kinase: B7495_09635.
7. New starting compound: UDP <=> dUDP. dUDP + Thioredoxin disulfide + H2O <=> Thioredoxin + UDP (R02018, EC 1.17.4.1). Catalysed by ribonucleoside-diphosphate reductase alpha chain: B7495_01765; ribonucleoside-diphosphate reductase beta chain: nrdF.
8. dUDP <=> dUTP. ATP + dUDP <=> ADP + dUTP (R02331, EC 2.7.4.6). Catalysed by nucleoside-diphosphate kinase: B7495_09635.

Pyrimidine deoxyribonucleotide biosynthesis, UDP => dTTP (module M00938, complete in this genome):
1. UDP <=> dUDP. Reaction R02018 (B7495_01765, nrdF), as in step 7 of module M00053.
2. dUDP <=> dUTP. Reaction R02331 (B7495_09635), as in step 8 of module M00053.
3. dUTP => dUMP. dUTP + H2O <=> dUMP + Diphosphate (R02100, EC 3.6.1.23). Catalysed by dUTP diphosphatase: B7495_09445.
4. dUMP => dTMP. dUMP + 5,10-Methylenetetrahydrofolate <=> Dihydrofolate + dTMP (R02101, EC 2.1.1.45). Catalysed by thymidylate synthase: B7495_06805.
5. dTMP => dTDP. ATP + dTMP <=> ADP + dTDP (R02094, EC 2.7.4.9). Catalysed by dTMP kinase: B7495_02535.
6. dTDP <=> dTTP. ATP + dTDP <=> ADP + dTTP (R02093, EC 2.7.4.6). Catalysed by nucleoside-diphosphate kinase: B7495_09635.

Guanine ribonucleotide biosynthesis, IMP => GDP,GTP (module M00050, complete in this genome):
1. IMP => Xanthosine 5'-phosphate. IMP + NAD+ + H2O <=> Xanthosine 5'-phosphate + NADH + H+ (R01130, EC 1.1.1.205). Catalysed by IMP dehydrogenase: B7495_14040, B7495_14045.
2. Xanthosine 5'-phosphate => GMP. ATP + Xanthosine 5'-phosphate + Ammonia <=> AMP + Diphosphate + GMP (R01230, EC 6.3.5.2). Catalysed by GMP synthase (glutamine-hydrolysing): B7495_01065, B7495_06810, B7495_14005. Alternatively: ATP + Xanthosine 5'-phosphate + L-Glutamine + H2O <=> AMP + Diphosphate + GMP + L-Glutamate (R01231, EC 6.3.5.2). Catalysed by GMP synthase (glutamine-hydrolysing): B7495_01065, B7495_06810, B7495_14005.
3. GMP <=> GDP. ATP + GMP <=> ADP + GDP (R00332, EC 2.7.4.8). Catalysed by guanylate kinase: B7495_09025.
4. GDP <=> GTP. ATP + GDP <=> ADP + GTP (R00330, EC 2.7.4.6). Catalysed by nucleoside-diphosphate kinase: B7495_09635.

Pyrimidine ribonucleotide biosynthesis, UMP => UDP/UTP,CDP/CTP (module M00052, complete in this genome):
1. UMP <=> UDP. ATP + UMP <=> ADP + UDP (R00158, EC 2.7.4.22). Catalysed by uridylate kinase: B7495_10135.
2. UDP <=> UTP. ATP + UDP <=> ADP + UTP (R00156, EC 2.7.4.6). Catalysed by nucleoside-diphosphate kinase: B7495_09635.
3. UTP => CTP. ATP + UTP + Ammonia <=> ADP + Orthophosphate + CTP (R00571, EC 6.3.4.2). Catalysed by CTP synthase: B7495_05940. Alternatively: ATP + UTP + L-Glutamine + H2O <=> ADP + Orthophosphate + CTP + L-Glutamate (R00573, EC 6.3.4.2). Catalysed by CTP synthase: B7495_05940.
4. CTP <=> CDP. ATP + CDP <=> ADP + CTP (R00570, EC 2.7.4.6). Catalysed by nucleoside-diphosphate kinase: B7495_09635.

Adenine ribonucleotide biosynthesis, IMP => ADP,ATP (module M00049, complete in this genome):
1. IMP => N6-(1,2-Dicarboxyethyl)-AMP. GTP + IMP + L-Aspartate <=> GDP + Orthophosphate + N6-(1,2-Dicarboxyethyl)-AMP (R01135, EC 6.3.4.4). Catalysed by adenylosuccinate synthase: B7495_15685.
2. N6-(1,2-Dicarboxyethyl)-AMP => AMP. N6-(1,2-Dicarboxyethyl)-AMP <=> Fumarate + AMP (R01083, EC 4.3.2.2). Catalysed by adenylosuccinate lyase: B7495_17680.
3. AMP <=> ADP. ATP + AMP <=> 2 ADP (R00127, EC 2.7.4.3). Catalysed by adenylate kinase: B7495_14265.
4. ADP <=> ATP. ATP + NDP <=> ADP + Nucleoside triphosphate (R00331, EC 2.7.4.6). Catalysed by nucleoside-diphosphate kinase: B7495_09635.

Adenine ribonucleotide degradation, AMP => Urate (module M00958, partly present):
1. AMP => IMP. Reaction R00181. No gene is listed for this step.
2. IMP => Inosine. IMP + H2O <=> Inosine + Orthophosphate (R01126, EC 3.1.3.5). Catalysed by 5'-nucleotidase: B7495_15075; 5'-nucleotidase: B7495_15800.
3. From the substrate of step 1: AMP => Adenosine. AMP + H2O <=> Adenosine + Orthophosphate (R00183, EC 3.1.3.5). Catalysed by 5'-nucleotidase: B7495_15075; 5'-nucleotidase: B7495_15800.
4. Adenosine => Inosine. Adenosine + H2O <=> Inosine + Ammonia (R01560, EC 3.5.4.4). Catalysed by adenosine deaminase: B7495_02905.
5. Inosine <=> Hypoxanthine. Inosine + Orthophosphate <=> Hypoxanthine + alpha-D-Ribose 1-phosphate (R01863, EC 2.4.2.1). Catalysed by purine-nucleoside phosphorylase: B7495_02925; purine-nucleoside phosphorylase: deoD (B7495_09110).
6. Hypoxanthine => Xanthine. Reaction R01768 or R01769. No gene is listed for this step.
7. Xanthine => Urate. Reaction R02103 or R02107. No gene is listed for this step.

Guanine ribonucleotide degradation, GMP => Urate (module M00959, partly present):
1. GMP => Guanosine. GMP + H2O <=> Guanosine + Orthophosphate (R01227, EC 3.1.3.5). Catalysed by 5'-nucleotidase: B7495_15075; 5'-nucleotidase: B7495_15800.
2. Guanosine <=> Guanine. Guanosine + Orthophosphate <=> Guanine + alpha-D-Ribose 1-phosphate (R02147, EC 2.4.2.1). Catalysed by purine-nucleoside phosphorylase: B7495_02925; purine-nucleoside phosphorylase: deoD.
3. Guanine => Xanthine. Guanine + H2O <=> Xanthine + Ammonia (R01676, EC 3.5.4.3). Catalysed by guanine deaminase: B7495_07105.
4. Xanthine => Urate. Reaction R02103 or R02107. No gene is listed for this step.

Further reactions:
- Adenine <=> AMP. AMP + Diphosphate <=> Adenine + 5-Phospho-alpha-D-ribose 1-diphosphate (R00190, EC 2.4.2.7). Catalysed by adenine phosphoribosyltransferase: B7495_07550.
- Adenine => Hypoxanthine. Adenine + H2O <=> Hypoxanthine + Ammonia (R01244, EC 3.5.4.2). Catalysed by adenine deaminase: B7495_00655, add (B7495_07120).
- Hypoxanthine => IMP. IMP + Diphosphate <=> Hypoxanthine + 5-Phospho-alpha-D-ribose 1-diphosphate (R01132, EC 2.4.2.8). Catalysed by hypoxanthine phosphoribosyltransferase: hpt (B7495_15170).
- GMP => IMP. IMP + Ammonia + NADP+ <=> GMP + NADPH + H+ (R01134, EC 1.7.1.7). Catalysed by GMP reductase: B7495_03425.
- dGTP => Deoxyguanosine. dGTP + H2O <=> Deoxyguanosine + Triphosphate (R01856, EC 3.1.5.1). Catalysed by dGTPase: B7495_08075.
- dGMP => Deoxyguanosine. dGMP + H2O <=> Deoxyguanosine + Orthophosphate (R01968, EC 3.1.3.5). Catalysed by 5'-nucleotidase: B7495_15075; 5'-nucleotidase: B7495_15800.
- Deoxyguanosine <=> Guanine. Deoxyguanosine + Orthophosphate <=> Guanine + 2-Deoxy-D-ribose 1-phosphate (R01969, EC 2.4.2.1). Catalysed by purine-nucleoside phosphorylase: B7495_02925; purine-nucleoside phosphorylase: deoD.
- Guanine => GMP. GMP + Diphosphate <=> Guanine + 5-Phospho-alpha-D-ribose 1-diphosphate (R01229, EC 2.4.2.8). Catalysed by hypoxanthine phosphoribosyltransferase: hpt.
- dGMP <=> dGDP. ATP + dGMP <=> ADP + dGDP (R02090, EC 2.7.4.8). Catalysed by guanylate kinase: B7495_09025.
- Uracil => UMP. UMP + Diphosphate <=> Uracil + 5-Phospho-alpha-D-ribose 1-diphosphate (R00966, EC 2.4.2.9). Catalysed by uracil phosphoribosyltransferase: B7495_01055; pyrimidine operon attenuation protein / uracil phosphoribosyltransferase: B7495_09060.
- UMP => Uridine. UMP + H2O <=> Uridine + Orthophosphate (R00963, EC 3.1.3.5). Catalysed by 5'-nucleotidase: B7495_15075; 5'-nucleotidase: B7495_15800.
- Uridine <=> Uracil. Uridine + Orthophosphate <=> Uracil + alpha-D-Ribose 1-phosphate (R01876, EC 2.4.2.3). Catalysed by uridine phosphorylase: B7495_00615.
- CMP => Cytidine. CMP + H2O <=> Cytidine + Orthophosphate (R00511, EC 3.1.3.5). Catalysed by 5'-nucleotidase: B7495_15075; 5'-nucleotidase: B7495_15800.
- CMP <=> CDP. ATP + CMP <=> ADP + CDP (R00512, EC 2.7.4.25). Catalysed by CMP/dCMP kinase: cmk (B7495_05985).
- Cytidine => Uridine. Cytidine + H2O <=> Uridine + Ammonia (R01878, EC 3.5.4.5). Catalysed by cytidine deaminase: B7495_02890.
- dUMP => dUDP. ATP + dUMP <=> ADP + dUDP (R02098, EC 2.7.4.9). Catalysed by dTMP kinase: B7495_02535.
- dUMP => Deoxyuridine. dUMP + H2O <=> Deoxyuridine + Orthophosphate (R02102, EC 3.1.3.5). Catalysed by 5'-nucleotidase: B7495_15075; 5'-nucleotidase: B7495_15800.
- Deoxyuridine => dUMP. ATP + Deoxyuridine <=> ADP + dUMP (R02099, EC 2.7.1.21). Catalysed by thymidine kinase: B7495_02345.
- dCMP => Deoxycytidine. dCMP + H2O <=> Deoxycytidine + Orthophosphate (R01664, EC 3.1.3.5). Catalysed by 5'-nucleotidase: B7495_15075; 5'-nucleotidase: B7495_15800.
- dCMP <=> dCDP. ATP + dCMP <=> ADP + dCDP (R01665, EC 2.7.4.25). Catalysed by CMP/dCMP kinase: cmk.
- Deoxycytidine => Deoxyuridine. Deoxycytidine + H2O <=> Deoxyuridine + Ammonia (R02485, EC 3.5.4.5). Catalysed by cytidine deaminase: B7495_02890.
- dCTP => dUTP. dCTP + H2O <=> dUTP + Ammonia (R02325, EC 3.5.4.13). Catalysed by dCTP deaminase: B7495_16960.
- dTMP => Thymidine. dTMP + H2O <=> Thymidine + Orthophosphate (R01569, EC 3.1.3.5). Catalysed by 5'-nucleotidase: B7495_15075; 5'-nucleotidase: B7495_15800.
- Thymidine => dTMP. ATP + Thymidine <=> ADP + dTMP (R01567, EC 2.7.1.21). Catalysed by thymidine kinase: B7495_02345.
- Thymidine <=> Thymine. Thymidine + Orthophosphate <=> Thymine + 2-Deoxy-D-ribose 1-phosphate (R01570, EC 2.4.2.4). Catalysed by thymidine phosphorylase: B7495_02895.
- dTTP => dTMP. dTTP + H2O <=> dTMP + Diphosphate (R11323, EC 3.6.1.-). Catalysed by nucleoside triphosphate pyrophosphatase: B7495_02940.
- Adenosine <=> Adenine. Adenosine + Orthophosphate <=> Adenine + alpha-D-Ribose 1-phosphate (R01561, EC 2.4.2.1). Catalysed by purine-nucleoside phosphorylase: B7495_02925; purine-nucleoside phosphorylase: deoD.
- Xanthine => Xanthosine 5'-phosphate. Xanthosine 5'-phosphate + Diphosphate <=> Xanthine + 5-Phospho-alpha-D-ribose 1-diphosphate (R02142, EC 2.4.2.8). Catalysed by hypoxanthine phosphoribosyltransferase: hpt.
- Xanthosine 5'-phosphate => Xanthosine. Xanthosine 5'-phosphate + H2O <=> Xanthosine + Orthophosphate (R02719, EC 3.1.3.5). Catalysed by 5'-nucleotidase: B7495_15075; 5'-nucleotidase: B7495_15800.
- Xanthosine <=> Xanthine. Xanthosine + Orthophosphate <=> Xanthine + alpha-D-Ribose 1-phosphate (R02297, EC 2.4.2.1). Catalysed by purine-nucleoside phosphorylase: B7495_02925; purine-nucleoside phosphorylase: deoD.
- ATP => dATP. ATP + Formate <=> dATP + CO2 + H2O (R11634, EC 1.1.98.6). Catalysed by ribonucleoside-triphosphate reductase (formate): B7495_16950.
- GTP => dGTP. GTP + Formate <=> dGTP + CO2 + H2O (R11633, EC 1.1.98.6). Catalysed by ribonucleoside-triphosphate reductase (formate): B7495_16950.
- UTP => UMP. UTP + H2O <=> UMP + Diphosphate (R00662, EC 3.6.1.-). Catalysed by nucleoside triphosphate pyrophosphatase: B7495_02940.
- UTP => dUTP. UTP + Formate <=> dUTP + CO2 + H2O (R11635, EC 1.1.98.6). Catalysed by ribonucleoside-triphosphate reductase (formate): B7495_16950.
- CTP => CMP. CTP + H2O <=> CMP + Diphosphate (R00515, EC 3.6.1.-). Catalysed by nucleoside triphosphate pyrophosphatase: B7495_02940.
- CTP => dCTP. CTP + Formate <=> dCTP + CO2 + H2O (R11636, EC 1.1.98.6). Catalysed by ribonucleoside-triphosphate reductase (formate): B7495_16950.
- XTP => Xanthosine 5'-phosphate. XTP + H2O <=> Xanthosine 5'-phosphate + Diphosphate (R02720, EC 3.6.1.66). Catalysed by XTP/dITP diphosphohydrolase: rdgB (B7495_04680).
- dIDP <=> dITP. ATP + dIDP <=> ADP + dITP (R03530, EC 2.7.4.6). Catalysed by nucleoside-diphosphate kinase: B7495_09635.
- dITP => 2'-Deoxyinosine 5'-phosphate. dITP + H2O <=> 2'-Deoxyinosine 5'-phosphate + Diphosphate (R03531, EC 3.6.1.66). Catalysed by XTP/dITP diphosphohydrolase: rdgB.
- 2'-Deoxyinosine 5'-phosphate => Deoxyinosine. 2'-Deoxyinosine 5'-phosphate + H2O <=> Deoxyinosine + Orthophosphate (R12958, EC 3.1.3.5). Catalysed by 5'-nucleotidase: B7495_15075; 5'-nucleotidase: B7495_15800.
- Deoxyinosine <=> Hypoxanthine. Deoxyinosine + Orthophosphate <=> Hypoxanthine + 2-Deoxy-D-ribose 1-phosphate (R02748, EC 2.4.2.1). Catalysed by purine-nucleoside phosphorylase: B7495_02925; purine-nucleoside phosphorylase: deoD.
- IDP <=> ITP. ATP + IDP <=> ADP + ITP (R00722, EC 2.7.4.6). Catalysed by nucleoside-diphosphate kinase: B7495_09635.
- dAMP <=> dADP. ATP + dAMP <=> ADP + dADP (R01547, EC 2.7.4.3). Catalysed by adenylate kinase: B7495_14265.
- dAMP => Deoxyadenosine. dAMP + H2O <=> Deoxyadenosine + Orthophosphate (R02088, EC 3.1.3.5). Catalysed by 5'-nucleotidase: B7495_15075; 5'-nucleotidase: B7495_15800.
- Deoxyadenosine => Deoxyinosine. Deoxyadenosine + H2O <=> Deoxyinosine + Ammonia (R02556, EC 3.5.4.4). Catalysed by adenosine deaminase: B7495_02905.
- Deoxyadenosine <=> Adenine. Deoxyadenosine + Orthophosphate <=> Adenine + 2-Deoxy-D-ribose 1-phosphate (R02557, EC 2.4.2.1). Catalysed by purine-nucleoside phosphorylase: B7495_02925; purine-nucleoside phosphorylase: deoD.

Modules complete in this genome:
- Adenine ribonucleotide biosynthesis, IMP => ADP,ATP (M00049)
- Guanine ribonucleotide biosynthesis, IMP => GDP,GTP (M00050)
- Pyrimidine ribonucleotide biosynthesis, UMP => UDP/UTP,CDP/CTP (M00052)
- Deoxyribonucleotide biosynthesis, ADP/GDP/CDP/UDP => dATP/dGTP/dCTP/dUTP (M00053)
- Pyrimidine deoxyribonucleotide biosynthesis, UDP => dTTP (M00938)
